One subsystem of Lactobacillus herbarum strain TCF032-E4 (Tjmoutinho/Lactobacillus), a genome-scale metabolic model of Lactiplantibacillus herbarum: 10 reactions and 8 genes.
The model file names no subsystems; reactions are grouped by the subsystem or pathway that their identifiers have in BiGG, VMH, KEGG or MetaCyc, so a group may be only a fragment of its pathway.

reaction | equation | compartment | EC | gene rule | PMID
2-amino-4-hydroxy-6-(D-erythro-1,2,3-trihydroxypropyl)-7,8-dihydropteridine glycolaldehyde-lyase | Dihydroneopterin <-> Glycolaldehyde + 6-hydroxymethyl dihydropterin | cytosol | 4.1.2.25 | 1670446_._3_._peg_._224 | -
ATP:2-amino-4-hydroxy-6-hydroxymethyl-7,8-dihydropteridine 6'-pyrophosphotransferase | ATP + 6-hydroxymethyl dihydropterin <-> AMP + H+ + 2-Amino-4-hydroxy-6-hydroxymethyl-7-8-dihydropteridinediphosphate | cytosol | 2.7.6.3 | 1670446_._3_._peg_._223 | -
2-amino-4-hydroxy-6-hydroxymethyl-7,8-dihydropteridine-diphosphate:4-aminobenzoate 2-amino-4-hydroxydihydropteridine-6-methenyltransferase | ABEE + 2-Amino-4-hydroxy-6-hydroxymethyl-7-8-dihydropteridinediphosphate -> PPi + H+ + Dihydropteroate | cytosol | 2.5.1.15 | 1670446_._3_._peg_._219 or 1670446_._3_._peg_._2105 | -
2-amino-4-hydroxy-6-hydroxymethyl-7,8-dihydropteridine:4-aminobenzoate 2-amino-4-hydroxydihydropteridine-6-methenyltransferase | ABEE + 6-hydroxymethyl dihydropterin <-> H2O + Dihydropteroate | cytosol | 2.5.1.15 | 1670446_._3_._peg_._219 or 1670446_._3_._peg_._2105 | -
7,8-dihydropteroate:L-glutamate ligase (ADP-forming) | ATP + L-Glutamate + Dihydropteroate -> ADP + Phosphate + H+ + Dihydrofolate | cytosol | 6.3.2.12, 6.3.2.17 | (1670446_._3_._peg_._2008 or 1670446_._3_._peg_._221) and (1670446_._3_._peg_._2008 or 1670446_._3_._peg_._221) | -
GTP 8,9-hydrolase | H2O + GTP -> Formamidopyrimidine nucleoside triphosphate | cytosol | 3.5.4.16 | 1670446_._3_._peg_._222 or 1670446_._3_._peg_._242 | -
formamidopyrimidine nucleoside triphosphate amidohydrolase | H2O + Formamidopyrimidine nucleoside triphosphate <-> Formate + H+ + 2,5-Diaminopyrimidine nucleoside triphosphate | cytosol | 3.5.4.16 | 1670446_._3_._peg_._222 or 1670446_._3_._peg_._242 | -
2,5-Diaminopyrimidine nucleoside triphosphate mutase | 2,5-Diaminopyrimidine nucleoside triphosphate <-> 2,5-Diamino-6-(5'-triphosphoryl-3',4'-trihydroxy-2'-oxopentyl)- amino-4-oxopyrimidine | cytosol | 3.5.4.16 | 1670446_._3_._peg_._222 or 1670446_._3_._peg_._242 | -
2-Amino-4-hydroxy-6-(erythro-1,2,3-trihydroxypropyl) dihydropteridine triphosphate hydrolase | 2,5-Diamino-6-(5'-triphosphoryl-3',4'-trihydroxy-2'-oxopentyl)- amino-4-oxopyrimidine -> H2O + 7,8-Dihydroneopterin 3'-triphosphate | cytosol | 3.5.4.16 | 1670446_._3_._peg_._222 or 1670446_._3_._peg_._242 | -
Tetrahydrofolate:L-glutamate gamma-ligase (ADP-forming) | ATP + L-Glutamate + Tetrahydrofolate -> ADP + Phosphate + H+ + THF-L-glutamate | cytosol | 6.3.2.17 | (1670446_._3_._peg_._2008 or 1670446_._3_._peg_._221) and (1670446_._3_._peg_._2008 or 1670446_._3_._peg_._221) | -

Genes: 1670446_._3_._peg_._219, 1670446_._3_._peg_._2105, 1670446_._3_._peg_._224, 1670446_._3_._peg_._222, 1670446_._3_._peg_._242, 1670446_._3_._peg_._223, 1670446_._3_._peg_._2008, 1670446_._3_._peg_._221

Subsystem: Folate biosynthesis